Vitamin B2 metabolism in Streptococcus agalactiae FSL S3 337
Subsystem of AGORA2 Streptococcus agalactiae FSL S3 337, a genome-scale metabolic model of Streptococcus agalactiae FSL S3 337, version 2.01. It holds 13 reactions and 16 genes.

- D-ribulose 5-phosphate(2-) => 3,4-dihydroxy-2-butanone 4-phosphate + Formate + H+ in the cytosol. 3,4-Dihydroxy-2-butanone-4-phosphate synthase (EC 4.1.99.12), encoded by 1154795.3.1632_6.peg.
- 4-(1-D-Ribitylamino)-5-aminouracil + 3,4-dihydroxy-2-butanone 4-phosphate => 6,7-Dimethyl-8-(1-D-ribityl)lumazine + 2 H2O + phosphate in the cytosol. riboflavin synthase (EC 2.5.1.9), encoded by 1154795.3.1633_8.peg.
- 2 6,7-Dimethyl-8-(1-D-ribityl)lumazine => 4-(1-D-Ribitylamino)-5-aminouracil + Riboflavin in the cytosol. riboflavin synthase (EC 2.5.1.9), encoded by 1154795.3.1631_10.peg.
- ATP + Riboflavin => ADP + FMN + H+ in the cytosol. Riboflavin Kinase (EC 2.7.1.26), encoded by 1154795.3.409_19_17.peg.
- ATP + FMN + H+ => FAD + Diphosphate in the cytosol. FMN Adenylyltransferase (EC 2.7.7.2), encoded by 1154795.3.409_19_17.peg.
- FMN + H+ + NADH => Reduced FMN + NAD+ in the cytosol. FMN reductase (EC 1.5.1.29), encoded by WP_000766630.1 or QOR44_RS05410.
- 2,5-Diamino-6-(ribosylamino)-4-(3H)-pyrimidinone 5-phosphate + H2O + H+ => 5-Amino-6-(5-phosphoribosylamino)uracil + Ammonium in the cytosol. diaminohydroxyphosphoribosylaminopryrimidine deaminase (25drapp) (EC 3.5.4.26), encoded by 1154795.3.1630_2_5.peg.
- 5-Amino-6-(5-phosphoribosylamino)uracil + H+ + NADPH => 5-Amino-6-(5-phosphoribitylamino)uracil + NADP+ in the cytosol. 5-amino-6-(5-phosphoribosylamino)uracil reductase (EC 1.1.1.193), encoded by 1154795.3.1630_2_5.peg.
- 5-Amino-6-(5-phosphoribitylamino)uracil + H2O => 4-(1-D-Ribitylamino)-5-aminouracil + phosphate in the cytosol. pyrimidine phosphatase (EC 3.1.3.-), no gene assigned.
- GTP + 3 H2O => 2,5-Diamino-6-hydroxy-4-(5-phosphoribosylamino)-pyrimidine + Formate + 2 H+ + Diphosphate in the cytosol. GTP cyclohydrolase II (EC 3.5.4.25), encoded by 1154795.3.1632_6.peg.
- 2,5-Diamino-6-hydroxy-4-(5-phosphoribosylamino)-pyrimidine + H2O + H+ => 5-Amino-6-(5-phosphoribosylamino)uracil + Ammonium in the cytosol. diaminohydroxyphosphoribosylaminopyrimidine deaminase (EC 3.5.4.26), encoded by SAG0037_RS113390 and SAG0037_RS113390.
- ATP + GTP => AMP + Guanosine 3-diphosphate 5-triphosphate + H+ in the cytosol. GTP diphosphokinase (EC 2.7.6.5), encoded by SAG0037_RS116335 or (SAG0037_RS119735 or QOR44_RS09180 or WP_000061344.1 or WP_000449644.1 or WP_000891067.1 or SAG0037_RS114985).
- H2O + NMN => phosphate + N-Ribosylnicotinamide in the cytosol. 5-Nucleotidase (dTMP) (EC 3.1.3.35, 3.1.3.5, 3.1.3.89), encoded by SAG0037_RS115005.

Genes: 1154795.3.1630_2_5.peg, 1154795.3.1632_6.peg, SAG0037_RS113390, 1154795.3.409_19_17.peg, WP_000766630.1, QOR44_RS05410, SAG0037_RS116335, SAG0037_RS119735, QOR44_RS09180, WP_000061344.1, WP_000449644.1, WP_000891067.1, SAG0037_RS114985, SAG0037_RS115005, 1154795.3.1633_8.peg, 1154795.3.1631_10.peg